NAD biosynthesis from 2-amino-3-carboxymuconate semialdehyde in Pseudomonas mandelii
Subsystem of Pseudomonas_mandelii (AuReMe/HoloInteract), a genome-scale metabolic model of Pseudomonas mandelii. It holds 3 reactions and 3 genes.

1. carboxylating nicotinate-nucleotide diphosphorylase
   5-phospho-α-D-ribose 1-diphosphate + quinolinate + 2 H+ -> β-nicotinate D-ribonucleotide + diphosphate + CO2  (cytosol)
   Genes: K3369_RS04945

2. nicotinate-nucleotide adenylyltransferase
   β-nicotinate D-ribonucleotide + ATP + H+ -> nicotinate adenine dinucleotide + diphosphate  (cytosol)
   Genes: K3369_RS27655

3. NAD+ synthase (glutamine-hydrolyzing)
   ATP + nicotinate adenine dinucleotide + L-glutamine + H2O -> H+ + L-glutamate + AMP + diphosphate + NAD+  (cytosol)
   Genes: K3369_RS03680